Cardiolipin Biosynthesis CL(22:5(7Z,10Z,13Z,16Z,19Z)/18:1(9Z)/20:4(5Z,8Z,11Z,14Z)/20:4(5Z,8Z,11Z,14Z)) (SMP0701165)

Organism: Rattus norvegicus
Category: Metabolite Pathway / Metabolic

Summary:
Cardiolipin (CL) is an important component of the inner mitochondrial membrane where it constitutes about 20% of the total lipid composition. It is essential for the optimal function of numerous enzymes that are involved in mitochondrial energy metabolism (Wikipedia). Cardiolipin biosynthesis occurs mainly in the mitochondria, but there also exists an alternative synthesis route for CDP-diacylglycerol that takes place in the endoplasmic reticulum. This second route may supplement this pathway. All membrane-localized enzymes are coloured dark green in the image. First, dihydroxyacetone phosphate (or glycerone phosphate) from glycolysis is used by the cytosolic enzyme glycerol-3-phosphate dehydrogenase [NAD(+)] to synthesize sn-glycerol 3-phosphate. Second, the mitochondrial outer membrane enzyme glycerol-3-phosphate acyltransferase esterifies an acyl-group to the sn-1 position of sn-glycerol 3-phosphate to form 1-acyl-sn-glycerol 3-phosphate (lysophosphatidic acid or LPA). Third, the enzyme 1-acyl-sn-glycerol-3-phosphate acyltransferase converts LPA into phosphatidic acid (PA or 1,2-diacyl-sn-glycerol 3-phosphate) by esterifying an acyl-group to the sn-2 position of the glycerol backbone. PA is then transferred to the inner mitochondrial membrane to continue cardiolipin synthesis. Fourth, magnesium-dependent phosphatidate cytidylyltransferase catalyzes the conversion of PA into CDP-diacylglycerol. Fifth, CDP-diacylglycerol--glycerol-3-phosphate 3-phosphatidyltransferase synthesizes phosphatidylglycerophosphate (PGP). Sixth, phosphatidylglycerophosphatase and protein-tyrosine phosphatase dephosphorylates PGP to form phosphatidylglycerol (PG). Last, cardiolipin synthase catalyzes the synthesis of cardiolipin by transferring a phosphatidyl group from a second CDP-diacylglycerol to PG. It requires a divalent metal cation cofactor.

References:
PMID 15057822, PMID 22673903, PMID 15489334, PMID 15632090